Glutamate metabolism in Homo sapiens
Subsystem of MCF7_Zielinski_2017_core_trimmed (MathCancer/PhysiCell), a genome-scale metabolic model of Homo sapiens. It holds 4 reactions and 6 genes.
The model file names no subsystems; reactions are grouped by the subsystem or pathway that their identifiers have in BiGG, VMH, KEGG or MetaCyc, so a group may be only a fragment of its pathway.

1. carbamoyl-phosphate synthase (ammonia) (mitochondria (CBPSam), EC 6.3.4.16, 6.3.5.5
   2 ATP + Bicarbonate + Ammonium → 2 ADP + Carbamoyl phosphate + 2 H+ + Phosphate  (mitochondrion)
   Genes: CPS1 or CPS1

2. glutaminase (mitochondrial) (GLUNm), EC 1.4.1.13, 1.4.7.1, 3.5.1.2
   L-Glutamine + H2O → L-Glutamate + Ammonium  (mitochondrion)
   Genes: GLS or GLS2 or GLS2

3. glutamate dehydrogenase (NADP), mitochondrial (GLUDym), EC 1.4.1.13, 1.4.1.3, 1.4.1.4
   L-Glutamate + H2O + NADP+ → 2-Oxoglutarate + H+ + NADPH + Ammonium  (mitochondrion)
   Genes: GLUD2 or GLUD1

4. 1-pyrroline-5-carboxylate dehydrogenase, mitochondrial (P5CDm), EC 1.2.1.88, 1.5.1.12
   1-Pyrroline-5-carboxylate + 2 H2O + NADP+ → L-Glutamate + H+ + NADPH  (mitochondrion)
   Genes: ALDH4A1 or ALDH4A1

Genes: CPS1, GLUD2, GLUD1, GLS, GLS2, ALDH4A1